One subsystem of output (mishakula-group/BioEMMA_article), a genome-scale metabolic model of an organism or community that the file does not name: 7 reactions and 3 genes.

1. rxn07473, EC 1.1.1.305
   NAD + UDPglucuronate -> CO2 + NADH + UDP-L-Ara4O  (cytosol)
   Genes: BJKHBEAE_01051

2. rxn07474, EC 2.6.1.92, 2.6.1.87
   L-Glutamate + UDP-L-Ara4O <-> 2-Oxoglutarate + UDP-L-Ara4N  (cytosol)
   Genes: BJKHBEAE_01053

3. rxn07475, EC 2.1.2.13
   10-Formyltetrahydrofolate + UDP-L-Ara4N -> H+ + Tetrahydrofolate + UDP-L-Ara4FN  (cytosol)
   Genes: BJKHBEAE_01051

4. UDP-4-deoxy-4-formamido-L-arabinose:undecaprenyl-phosphate 4-deoxy-4-formamido-L-arabinosyltransferase, EC 2.4.2.53
   H+ + Undecaprenylphosphate + UDP-L-Ara4FN <-> UDP + Undecaprenyl phosphate alpha-L-Ara4FN  (cytosol)
   Genes: BJKHBEAE_01052

5. 4-deoxy-4-formamido-L-arabinose-phosphoundecaprenol amidohydrolase, EC 3.5.1.-
   H2O + Undecaprenyl phosphate alpha-L-Ara4FN <-> Formate + Undecaprenyl phosphate alpha-L-Ara4N  (cytosol)

6. Proline dehydrogenase, EC 2.6.1.92, 2.6.1.87
   FAD + L-Proline -> 1-Pyrroline-5-carboxylate + FADH2  (cytosol)
   Genes: BJKHBEAE_01053

7. UDP-glucuronate C-4'' decarboxylase, EC 1.1.1.305
   NAD + UDPglucuronate -> CO2 + NADH + UDP-4-keto-pyranose  (cytosol)
   Genes: BJKHBEAE_01051

Genes: BJKHBEAE_01051, BJKHBEAE_01053, BJKHBEAE_01052

Subsystem: polymyxin resistance